One subsystem of AGORA2 Campylobacter coli 111 3, a genome-scale metabolic model of Campylobacter coli 111 3, version 2.01: 3 reactions and 2 genes.

reaction | equation | compartment | EC | gene rule | PMID
alpha,beta-Dihydroxyethyl-TPP:formaldehyde glycolaldehydetransferase | alpha,beta-Dihydroxyethyl-ThDP + formaldehyde ⇌ glycerone + H+ + Thiamine diphosphate | cytosol | - | WP_002812341.1 | -
D-Xylulose-5-phosphate:formaldehyde glycolaldehydetransferase | formaldehyde + D-xylulose 5-phosphate(2-) ⇌ glycerone + Glyceraldehyde 3-phosphate | cytosol | - | WP_002812341.1 | -
5,10-Methylenetetrahydromethanopterin: NADP+ Oxidoreductase | 5,10-Methylenetetrahydromethanopterin + NADP+ ⇌ 5,10-Methenyl-5,6,7,8-tetrahydromethanopterin + NADPH | cytosol | - | WP_002781192.1 | -

Subsystem: Methane metabolism